438033.10 (emmamglass/ProbioticsAndWomensHealth): Benzoate degradation
Organism: Ruminococcus gauvreauii
5 reactions and 11 genes.
The model file names no subsystems; reactions are grouped by the subsystem or pathway that their identifiers have in BiGG, VMH, KEGG or MetaCyc, so a group may be only a fragment of its pathway.
Identifiers like cml:BN424_920 are KEGG genes, often of other species, which seem to stand in for this genome's matching genes.

1. 4-Carboxymuconolactone carboxy-lyase (rxn02483_c), EC 4.1.1.44
   4-Carboxymuconolactone + H+ => CO2 + 3-oxoadipate-enol-lactone  (cytosol)
   Genes: cml:BN424_920 or pacd:EGX94_02315 or vbc:C5Q97_18630 or fsu:Fisuc_1694

2. 4-Carboxymethylbut-3-en-4-olide enol-lactonohydrolase (rxn02144_c), EC 3.1.1.24
   3-oxoadipate-enol-lactone + H2O <=> 3-Oxoadipate + H+  (cytosol)
   Genes: play:DNR44_016215 or gah:GAH_00654 or dji:CH75_08695

3. (S)-3-Hydroxybutanoyl-CoA:NADP+ oxidoreductase (rxn34632_c), EC 1.1.1.157
   NADPH + H+ + Acetoacetyl-CoA <=> (S)-3-Hydroxybutyryl-CoA + NADP  (cytosol)
   Genes: abut:Ami103574_00430 or lacy:A4V08_31450

4. 2-Hydroxy-4-oxobutane-1,2,4-tricarboxylate 2,3-hydro-lyase (rxn03089_c), EC 4.2.1.83
   4-Carboxy-4-hydroxy-2-oxoadipate <=> 4-Oxalomesaconate + H2O  (cytosol)
   Genes: pse:NH8B_3548

5. 2,3-Dihydroxybenzoate carboxy-lyase (rxn00592_c), EC 4.1.1.46
   2,3-Dihydroxybenzoate + H+ => CO2 + Catechol  (cytosol)
   Genes: psin:CAK95_14285

Genes: play:DNR44_016215, gah:GAH_00654, dji:CH75_08695, cml:BN424_920, pacd:EGX94_02315, vbc:C5Q97_18630, fsu:Fisuc_1694, abut:Ami103574_00430, lacy:A4V08_31450, pse:NH8B_3548, psin:CAK95_14285